One subsystem of AGORA2 Streptococcus agalactiae GB00919, a genome-scale metabolic model of Streptococcus agalactiae GB00919, version 2.01: 4 reactions and 4 genes.

reaction | equation | compartment | EC | gene rule | PMID
GTP Cyclohydrolase I | GTP + Water → 7,8-dihydroneopterin 3-triphosphate(4-) + Formate + proton | cytosol | 3.5.4.16 | 1154949.3.2285_1.peg | -
Tetrahydrobiopterin-4A-Carbinolamine Dehydratase | 4a-hydroxytetrahydrobiopterin → 6,7-dihydrobiopterin + Water | cytosol | - | WP_000403395.1 | -
6, 7-Dihydropteridine Reductase | 6,7-dihydrobiopterin + proton + Nicotinamide adenine dinucleotide - reduced → Nicotinamide adenine dinucleotide + 5,6,7,8-tetrahydrobiopterin | cytosol | 1.5.1.34 | SAG0358_RS0102465 or SAG0358_RS0100285 | -
NADPH:6, 7-Dihydropteridine Oxidoreductase Ec:1.5.1.34 | 6,7-dihydrobiopterin + proton + Nicotinamide adenine dinucleotide phosphate - reduced → Nicotinamide adenine dinucleotide phosphate + 5,6,7,8-tetrahydrobiopterin | cytosol | - | SAG0358_RS0102465 or SAG0358_RS0100285 | -

Genes: SAG0358_RS0102465, SAG0358_RS0100285, 1154949.3.2285_1.peg, WP_000403395.1

Subsystem: Tetrahydrobiopterin metabolism